test (bgruening/galaxytools): Transport of unknown mechanism
Organism: an organism or community that the file does not name
1 reaction.
The model file names no subsystems; reactions are grouped by the subsystem or pathway that their identifiers have in BiGG, VMH, KEGG or MetaCyc, so a group may be only a fragment of its pathway.

Boundary reactions, extracellular space, both ways: (R)-mevalonate.